Glycerophospholipid metabolism in Actinomyces meyeri W712
Subsystem of EMBL GEMs Actinomyces meyeri W712, a genome-scale metabolic model of Actinomyces meyeri W712. It holds 63 reactions and 11 genes.
The model file names no subsystems; reactions are grouped by the subsystem or pathway that their identifiers have in BiGG, VMH, KEGG or MetaCyc, so a group may be only a fragment of its pathway.

- 2-Acyl-sn-glycero-3-phosphoethanolamine (n-C12:0) + ATP + Dodecanoate (n-C12:0) -> AMP + Phosphatidylethanolamine (didodecanoyl, n-C12:0) + Diphosphate in the cytosol. 2-acyl-glycerophospho-ethanolamine acyltransferase (n-C12:0), encoded by WP_050694269.1.
- 2-Acyl-sn-glycero-3-phosphoethanolamine (n-C14:1) + ATP + Tetradecenoate (n-C14:1) -> AMP + Phosphatidylethanolamine (ditetradec-7-enoyl, n-C14:1) + Diphosphate in the cytosol. 2-acyl-glycerophospho-ethanolamine acyltransferase (n-C14:1), encoded by WP_050694269.1.
- 2-Acyl-sn-glycero-3-phosphoethanolamine (n-C18:0) + ATP + Octadecanoate (n-C18:0) -> AMP + Phosphatidylethanolamine (dioctadecanoyl, n-C18:0) + Diphosphate in the cytosol. 2-acyl-glycerophospho-ethanolamine acyltransferase (n-C18:0) (EC 2.3.1.40), encoded by WP_050694269.1.
- 2-Acyl-sn-glycero-3-phosphoethanolamine (n-C18:1) + ATP + Octadecenoate (n-C18:1) -> AMP + Phosphatidylethanolamine (dioctadec-11-enoyl, n-C18:1) + Diphosphate in the cytosol. 2-acyl-glycerophospho-ethanolamine acyltransferase (n-C18:1), encoded by WP_050694269.1.
- 2-Acyl-sn-glycero-3-phosphoglycerol (n-C12:0) + ATP + Dodecanoate (n-C12:0) -> AMP + Phosphatidylglycerol (didodecanoyl, n-C12:0) + Diphosphate in the cytosol. 2-acyl-glycerophospho-glycerol acyltransferase (n-C12:0), encoded by WP_050694269.1.
- 2-Acyl-sn-glycero-3-phosphoglycerol (n-C14:1) + ATP + Tetradecenoate (n-C14:1) -> AMP + Phosphatidylglycerol (ditetradec-7-enoyl, n-C14:1) + Diphosphate in the cytosol. 2-acyl-glycerophospho-glycerol acyltransferase (n-C14:1), encoded by WP_050694269.1.
- 2-Acyl-sn-glycero-3-phosphoglycerol (n-C18:1) + ATP + Octadecenoate (n-C18:1) -> AMP + Phosphatidylglycerol (dioctadec-11-enoyl, n-C18:1) + Diphosphate in the cytosol. 2-acyl-glycerophospho-glycerol acyltransferase (n-C18:1), encoded by WP_050694269.1.
- 2-hexadec-9-enoyl-sn-glycerol 3-phosphate + H2O -> Glycerol 3-phosphate + 2 H+ + Hexadecenoate (n-C16:1) in the cytosol. Lysophospholipase L2 (2-acylglycerophosphotidate, n-C16:1), no gene assigned.
- Glycerol 3-phosphate + Myristoyl-ACP (n-C14:0ACP) -> 1-tetradecanoyl-sn-glycerol 3-phosphate + Acyl carrier protein in the cytosol. Glycerol-3-phosphate acyltransferase (C14:0) (EC 2.3.1.15), no gene assigned.
- 1-tetradecanoyl-sn-glycerol 3-phosphate + Myristoyl-ACP (n-C14:0ACP) -> Acyl carrier protein + 1,2-ditetradecanoyl-sn-glycerol 3-phosphate in the cytosol. 1-tetradecanoyl-sn-glycerol 3-phosphate O-acyltransferase (n-C14:0) (EC 2.3.1.51), no gene assigned.
- CTP + H+ + 1,2-ditetradecanoyl-sn-glycerol 3-phosphate -> CDP-1,2-ditetradecanoylglycerol + Diphosphate in the cytosol. CDP-diacylglycerol synthetase (n-C14:0) (EC 2.7.7.41), no gene assigned.
- CDP-1,2-ditetradecanoylglycerol + Glycerol 3-phosphate -> CMP + H+ + Phosphatidylglycerophosphate (ditetradecanoyl, n-C14:0) in the cytosol. Phosphatidylglycerol synthase (n-C14:0), no gene assigned.
- Glycerol 3-phosphate + Palmitoyl-ACP (n-C16:0ACP) -> 1-hexadecanoyl-sn-glycerol 3-phosphate + Acyl carrier protein in the cytosol. Glycerol-3-phosphate acyltransferase (C16:0) (EC 2.3.1.15), no gene assigned.
- 1-hexadecanoyl-sn-glycerol 3-phosphate + Palmitoyl-ACP (n-C16:0ACP) -> Acyl carrier protein + 1,2-dihexadecanoyl-sn-glycerol 3-phosphate in the cytosol. 1-hexadecanoyl-sn-glycerol 3-phosphate O-acyltransferase (n-C16:0) (EC 2.3.1.51), encoded by WP_050694869.1 or WP_050694978.1.
- CTP + H+ + 1,2-dihexadecanoyl-sn-glycerol 3-phosphate -> CDP-1,2-dihexadecanoylglycerol + Diphosphate in the cytosol. CDP-diacylglycerol synthetase (n-C16:0) (EC 2.7.7.41), encoded by WP_050694845.1.
- CDP-1,2-dihexadecanoylglycerol + Glycerol 3-phosphate -> CMP + H+ + Phosphatidylglycerophosphate (dihexadecanoyl, n-C16:0) in the cytosol. Phosphatidylglycerol synthase (n-C16:0) (EC 2.7.8.5), encoded by WP_074632406.1.
- CDP-1,2-dihexadecanoylglycerol + L-Serine -> CMP + H+ + Phosphatidylserine (dihexadecanoyl, n-C16:0) in the cytosol. Phosphatidylserine syntase (n-C16:0) (EC 2.7.8.8), no gene assigned.
- H+ + Phosphatidylserine (dihexadecanoyl, n-C16:0) -> CO2 + Phosphatidylethanolamine (dihexadecanoyl, n-C16:0) in the cytosol. Phosphatidylserine decarboxylase (n-C16:0) (EC 4.1.1.65), no gene assigned.
- Glycerol 3-phosphate + Cis-hexadec-9-enoyl-[acyl-carrier protein] (n-C16:1) -> 1-hexadec-9-enoyl-sn-glycerol 3-phosphate + Acyl carrier protein in the cytosol. Glycerol-3-phosphate acyltransferase (C16:1) (EC 2.3.1.15), no gene assigned.
- 1-hexadec-9-enoyl-sn-glycerol 3-phosphate + Cis-hexadec-9-enoyl-[acyl-carrier protein] (n-C16:1) -> Acyl carrier protein + 1,2-dihexadec-9-enoyl-sn-glycerol 3-phosphate in the cytosol. 1-hexadec-7-enoyl-sn-glycerol 3-phosphate O-acyltransferase (n-C16:1) (EC 2.3.1.51), encoded by WP_050694978.1.
- CTP + H+ + 1,2-dihexadec-9-enoyl-sn-glycerol 3-phosphate -> CDP-1,2-dihexadec-9-enoylglycerol + Diphosphate in the cytosol. CDP-diacylglycerol synthetase (n-C16:1) (EC 2.7.7.41), no gene assigned.
- CDP-1,2-dihexadec-9-enoylglycerol + Glycerol 3-phosphate -> CMP + H+ + Phosphatidylglycerophosphate (dihexadec-9-enoyl, n-C16:1) in the cytosol. Phosphatidylglycerol synthase (n-C16:1) (EC 2.7.8.5), no gene assigned.
- H2O + Phosphatidylglycerophosphate (dihexadec-9-enoyl, n-C16:1) -> Phosphatidylglycerol (dihexadec-9-enoyl, n-C16:1) + Phosphate in the cytosol. Phosphatidylglycerol phosphate phosphatase (n-C16:1) (EC 3.1.3.27), no gene assigned.
- Glycerol 3-phosphate + Octadecanoyl-ACP (n-C18:0ACP) -> 1-octadecanoyl-sn-glycerol 3-phosphate + Acyl carrier protein in the cytosol. Glycerol-3-phosphate acyltransferase (C18:0) (EC 2.3.1.15), no gene assigned.
- 1-octadecanoyl-sn-glycerol 3-phosphate + Octadecanoyl-ACP (n-C18:0ACP) -> Acyl carrier protein + 1,2-dioctadecanoyl-sn-glycerol 3-phosphate in the cytosol. 1-octadecanoyl-sn-glycerol 3-phosphate O-acyltransferase (n-C18:0) (EC 2.3.1.51), encoded by WP_050694978.1.
- CTP + H+ + 1,2-dioctadecanoyl-sn-glycerol 3-phosphate -> CDP-1,2-dioctadecanoylglycerol + Diphosphate in the cytosol. CDP-diacylglycerol synthetase (n-C18:0) (EC 2.7.7.41), no gene assigned.
- CDP-1,2-dioctadecanoylglycerol + Glycerol 3-phosphate -> CMP + H+ + Phosphatidylglycerophosphate (dioctadecanoyl, n-C18:0) in the cytosol. Phosphatidylglycerol synthase (n-C18:0) (EC 2.7.8.5), no gene assigned.
- H2O + Phosphatidylglycerophosphate (dioctadecanoyl, n-C18:0) -> Phosphatidylglycerol (dioctadecanoyl, n-C18:0) + Phosphate in the cytosol. Phosphatidylglycerol phosphate phosphatase (n-C18:0) (EC 3.1.3.27), no gene assigned.
- Glycerol 3-phosphate + NAD+ <-> Dihydroxyacetone phosphate + H+ + NADH in the cytosol. Glycerol-3-phosphate dehydrogenase (NAD) (EC 1.1.1.94), encoded by WP_050694977.1.
- 2-Acyl-sn-glycero-3-phosphoethanolamine (n-C16:1) + ATP + Hexadecenoate (n-C16:1) -> AMP + Phosphatidylethanolamine (dihexadec-9enoyl, n-C16:1) + Diphosphate in the cytosol. 2-acyl-glycerophospho-ethanolamine acyltransferase (n-C16:1), encoded by WP_050694269.1.
- 2-Acyl-sn-glycero-3-phosphoethanolamine (n-C16:0) + H2O -> Sn-Glycero-3-phosphoethanolamine + H+ + Hexadecanoate (n-C16:0) in the cytosol. Lysophospholipase L2 (2-acylglycerophosphoethanolamine, n-C16:0) (EC 3.1.1.5), encoded by WP_050695223.1.
- Sn-Glycero-3-phosphoethanolamine + H2O -> Ethanolamine + Glycerol 3-phosphate + H+ in the cytosol. Glycerophosphodiester phosphodiesterase (Glycerophosphoethanolamine) (EC 3.1.4.46), encoded by WP_050694244.1 or WP_050695059.1.
- 2-Acyl-sn-glycero-3-phosphoethanolamine (n-C16:0) + ATP + Hexadecanoate (n-C16:0) -> AMP + Phosphatidylethanolamine (dihexadecanoyl, n-C16:0) + Diphosphate in the cytosol. 2-acyl-glycerophospho-ethanolamine acyltransferase (n-C16:0) (EC 2.3.1.40), encoded by WP_050694269.1.
- 2-Acyl-sn-glycero-3-phosphoglycerol (n-C16:0) + ATP + Hexadecanoate (n-C16:0) -> AMP + Phosphatidylglycerol (dihexadecanoyl, n-C16:0) + Diphosphate in the cytosol. 2-acyl-glycerophospho-glycerol acyltransferase (n-C16:0), encoded by WP_050694269.1.
- 2-Acyl-sn-glycero-3-phosphoglycerol (n-C14:0) + H2O -> Glycerophosphoglycerol + H+ + Tetradecanoate (n-C14:0) in the cytosol. Lysophospholipase L2 (2-acylglycerophosphoglycerol, n-C14:0), no gene assigned.
- Glycerophosphoglycerol + H2O -> Glycerol + Glycerol 3-phosphate + H+ in the cytosol. Glycerophosphodiester phosphodiesterase (Glycerophosphoglycerol) (EC 3.1.4.46), encoded by WP_050694244.1.
- 2-Acyl-sn-glycero-3-phosphoethanolamine (n-C14:0) + ATP + Tetradecanoate (n-C14:0) -> AMP + Phosphatidylethanolamine (ditetradecanoyl, n-C14:0) + Diphosphate in the cytosol. 2-acyl-glycerophospho-ethanolamine acyltransferase (n-C14:0), encoded by WP_050694269.1.
- 2-Acyl-sn-glycero-3-phosphoglycerol (n-C14:0) + ATP + Tetradecanoate (n-C14:0) -> AMP + Phosphatidylglycerol (ditetradecanoyl, n-C14:0) + Diphosphate in the cytosol. 2-acyl-glycerophospho-glycerol acyltransferase (n-C14:0), encoded by WP_050694269.1.
- H2O + Phosphatidylglycerophosphate (ditetradecanoyl, n-C14:0) -> Phosphatidylglycerol (ditetradecanoyl, n-C14:0) + Phosphate in the periplasm. Phosphatidylglycerol phosphate phosphatase (periplasm, n-C14:0), no gene assigned.
- H2O + Phosphatidylglycerol (ditetradecanoyl, n-C14:0) -> 2-Acyl-sn-glycero-3-phosphoglycerol (n-C14:0) + H+ + Tetradecanoate (n-C14:0) in the periplasm. Phospholipase A1 (phosphatidylglycerol, n-C14:0) (periplasm), no gene assigned.
- H2O + Phosphatidylglycerophosphate (dihexadecanoyl, n-C16:0) -> Phosphatidylglycerol (dihexadecanoyl, n-C16:0) + Phosphate in the periplasm. Phosphatidylglycerol phosphate phosphatase (periplasm, n-C16:0) (EC 3.1.3.27), no gene assigned.
- 2 Phosphatidylglycerol (dihexadecanoyl, n-C16:0) <-> Cardiolipin (tetrahexadecanoyl, n-C16:0) + Glycerol in the periplasm. Cardiolipin synthase (periplasmic, n-C16:0), encoded by WP_050694537.1 or WP_050695564.1.
- Cardiolipin (tetrahexadecanoyl, n-C16:0) + H2O -> H+ + 1,2-dihexadecanoyl-sn-glycerol 3-phosphate + Phosphatidylglycerol (dihexadecanoyl, n-C16:0) in the periplasm. Cardiolipin hydrolase (periplasm, n-C16:0), no gene assigned.
- H2O + 1,2-dihexadecanoyl-sn-glycerol 3-phosphate -> 1-hexadecanoyl-sn-glycerol 3-phosphate + H+ + Hexadecanoate (n-C16:0) in the periplasm. Phospholipase A2 (phosphatidate, n-C16:0) (periplasm) (EC 3.1.1.4), no gene assigned.
- 1-hexadecanoyl-sn-glycerol 3-phosphate + H2O -> Glycerol 3-phosphate + H+ + Hexadecanoate (n-C16:0) in the periplasm. Lysophospholipase L1 (2-acylglycerophosphotidate, n-C16:0) (periplasm) (EC 3.1.1.5), no gene assigned.
- H2O + Phosphatidylglycerol (dihexadecanoyl, n-C16:0) -> 2-Acyl-sn-glycero-3-phosphoglycerol (n-C16:0) + H+ + Hexadecanoate (n-C16:0) in the periplasm. Phospholipase A1 (phosphatidylglycerol, n-C16:0) (periplasm), no gene assigned.
- 2 Phosphatidylglycerol (dihexadec-9-enoyl, n-C16:1) <-> Cardiolipin (tetrahexadec-9-enoyl, n-C16:1) + Glycerol in the periplasm. Cardiolipin synthase (periplasmic, n-C16:1), encoded by WP_050694537.1 or WP_050695564.1.
- Cardiolipin (tetrahexadec-9-enoyl, n-C16:1) + H2O -> H+ + 1,2-dihexadec-9-enoyl-sn-glycerol 3-phosphate + Phosphatidylglycerol (dihexadec-9-enoyl, n-C16:1) in the periplasm. Cardiolipin hydrolase (periplasm, n-C16:1), no gene assigned.
- H2O + 1,2-dihexadec-9-enoyl-sn-glycerol 3-phosphate -> 2-hexadec-9-enoyl-sn-glycerol 3-phosphate + Hexadecenoate (n-C16:1) in the periplasm. Phospholipase A1 (phosphatidate, n-C16:1) (periplasm), no gene assigned.
- 2 Phosphatidylglycerol (dioctadecanoyl, n-C18:0) <-> Cardiolipin (tetraoctadecanoyl, n-C18:0) + Glycerol in the periplasm. Cardiolipin synthase (periplasmic, n-C18:0), encoded by WP_050694537.1 or WP_050695564.1.
- Cardiolipin (tetraoctadecanoyl, n-C18:0) + H2O -> H+ + 1,2-dioctadecanoyl-sn-glycerol 3-phosphate + Phosphatidylglycerol (dioctadecanoyl, n-C18:0) in the periplasm. Cardiolipin hydrolase (periplasm, n-C18:0), no gene assigned.
- H2O + 1,2-dioctadecanoyl-sn-glycerol 3-phosphate -> 1-octadecanoyl-sn-glycerol 3-phosphate + H+ + Octadecanoate (n-C18:0) in the periplasm. Phospholipase A2 (phosphatidate, n-C18:0) (periplasm) (EC 3.1.1.4), no gene assigned.
- 1-octadecanoyl-sn-glycerol 3-phosphate + H2O -> Glycerol 3-phosphate + H+ + Octadecanoate (n-C18:0) in the periplasm. Lysophospholipase L1 (2-acylglycerophosphotidate, n-C18:0) (periplasm) (EC 3.1.1.5), no gene assigned.
- H2O + Phosphatidylethanolamine (didodecanoyl, n-C12:0) -> 2-Acyl-sn-glycero-3-phosphoethanolamine (n-C12:0) + Dodecanoate (n-C12:0) + H+ in the periplasm. Phospholipase A1 (phosphatidylethanolamine, n-C12:0) (periplasm), no gene assigned.
- H2O + Phosphatidylethanolamine (ditetradecanoyl, n-C14:0) -> 2-Acyl-sn-glycero-3-phosphoethanolamine (n-C14:0) + H+ + Tetradecanoate (n-C14:0) in the periplasm. Phospholipase A1 (phosphatidylethanolamine, n-C14:0) (periplasm), no gene assigned.
- H2O + Phosphatidylethanolamine (ditetradec-7-enoyl, n-C14:1) -> 2-Acyl-sn-glycero-3-phosphoethanolamine (n-C14:1) + H+ + Tetradecenoate (n-C14:1) in the periplasm. Phospholipase A1 (phosphatidylethanolamine, n-C14:1) (periplasm), no gene assigned.
- H2O + Phosphatidylethanolamine (dihexadecanoyl, n-C16:0) -> 2-Acyl-sn-glycero-3-phosphoethanolamine (n-C16:0) + H+ + Hexadecanoate (n-C16:0) in the periplasm. Phospholipase A1 (phosphatidylethanolamine, n-C16:0) (periplasm) (EC 3.1.1.32), no gene assigned.
- H2O + Phosphatidylethanolamine (dihexadec-9enoyl, n-C16:1) -> 2-Acyl-sn-glycero-3-phosphoethanolamine (n-C16:1) + H+ + Hexadecenoate (n-C16:1) in the periplasm. Phospholipase A1 (phosphatidylethanolamine, n-C16:1) (periplasm), no gene assigned.
- H2O + Phosphatidylethanolamine (dioctadecanoyl, n-C18:0) -> 2-Acyl-sn-glycero-3-phosphoethanolamine (n-C18:0) + H+ + Octadecanoate (n-C18:0) in the periplasm. Phospholipase A1 (phosphatidylethanolamine, n-C18:0) (periplasm) (EC 3.1.1.32), no gene assigned.
- H2O + Phosphatidylethanolamine (dioctadec-11-enoyl, n-C18:1) -> 2-Acyl-sn-glycero-3-phosphoethanolamine (n-C18:1) + H+ + Octadecenoate (n-C18:1) in the periplasm. Phospholipase A1 (phosphatidylethanolamine, n-C18:1) (periplasm), no gene assigned.
- H2O + Phosphatidylglycerol (didodecanoyl, n-C12:0) -> 2-Acyl-sn-glycero-3-phosphoglycerol (n-C12:0) + Dodecanoate (n-C12:0) + H+ in the periplasm. Phospholipase A1 (phosphatidylglycerol, n-C12:0) (periplasm), no gene assigned.
- H2O + Phosphatidylglycerol (ditetradec-7-enoyl, n-C14:1) -> 2-Acyl-sn-glycero-3-phosphoglycerol (n-C14:1) + H+ + Tetradecenoate (n-C14:1) in the periplasm. Phospholipase A1 (phosphatidylglycerol, n-C14:1) (periplasm), no gene assigned.
- H2O + Phosphatidylglycerol (dioctadec-11-enoyl, n-C18:1) -> 2-Acyl-sn-glycero-3-phosphoglycerol (n-C18:1) + H+ + Octadecenoate (n-C18:1) in the periplasm. Phospholipase A1 (phosphatidylglycerol, n-C18:1) (periplasm), no gene assigned.

Genes: WP_050694269.1, WP_050694869.1, WP_050694978.1, WP_050694537.1, WP_050695564.1, WP_050694845.1, WP_050694977.1, WP_050694244.1, WP_050695059.1, WP_050695223.1, WP_074632406.1